# Biosynthesis of cofactors - Natrarchaeobaculum sulfurireducens AArc-Mg
KEGG pathway nag01240
Organism: Natrarchaeobaculum sulfurireducens AArc-Mg (Prokaryotes > Archaea > Methanobacteriota > Natrarchaeobaculum)
The steps and any description are KEGG's general ones. This genome's genes are matched to them by orthology.
Class: Pathway map

Coenzyme A biosynthesis, archaea, 2-oxoisovalerate => 4-phosphopantoate => CoA (module M00914, complete in this genome)
1) 3-Methyl-2-oxobutanoic acid => 2-Dehydropantoate. 5,10-Methylenetetrahydrofolate + 3-Methyl-2-oxobutanoic acid + H2O <=> Tetrahydrofolate + 2-Dehydropantoate (R01226, EC 2.1.2.11). Catalysed by 3-methyl-2-oxobutanoate hydroxymethyltransferase: AArcMg_2087.
2) 2-Dehydropantoate => (R)-Pantoate. (R)-Pantoate + NADP+ <=> 2-Dehydropantoate + NADPH + H+ (R02472, EC 1.1.1.169). Catalysed by 2-dehydropantoate 2-reductase: AArcMg_0072.
3) (R)-Pantoate => (R)-4-Phosphopantoate. ATP + (R)-Pantoate <=> ADP + (R)-4-Phosphopantoate (R09378, EC 2.7.1.169). Catalysed by pantoate kinase: AArcMg_0539.
4) (R)-4-Phosphopantoate => D-4'-Phosphopantothenate. ATP + (R)-4-Phosphopantoate + beta-Alanine <=> AMP + Diphosphate + D-4'-Phosphopantothenate (R09379, EC 6.3.2.36). Catalysed by 4-phosphopantoate---beta-alanine ligase: AArcMg_0541.
5) D-4'-Phosphopantothenate => (R)-4'-Phosphopantothenoyl-L-cysteine. CTP + D-4'-Phosphopantothenate + L-Cysteine <=> CMP + Diphosphate + (R)-4'-Phosphopantothenoyl-L-cysteine (R04231, EC 6.3.2.5). Catalysed by phosphopantothenoylcysteine decarboxylase / phosphopantothenate---cysteine ligase: AArcMg_1002.
6) (R)-4'-Phosphopantothenoyl-L-cysteine => Pantetheine 4'-phosphate. (R)-4'-Phosphopantothenoyl-L-cysteine <=> Pantetheine 4'-phosphate + CO2 (R03269, EC 4.1.1.36). Catalysed by phosphopantothenoylcysteine decarboxylase / phosphopantothenate---cysteine ligase: AArcMg_1002.
7) Pantetheine 4'-phosphate => Dephospho-CoA. ATP + Pantetheine 4'-phosphate <=> Diphosphate + Dephospho-CoA (R03035, EC 2.7.7.3). Catalysed by pantetheine-phosphate adenylyltransferase: AArcMg_2175.
8) Dephospho-CoA => CoA. GTP + Dephospho-CoA <=> GDP + CoA (R12608, EC 2.7.1.237). Catalysed by GTP-dependent dephospho-CoA kinase: AArcMg_0257.

F420 biosynthesis, archaea (module M00378, complete in this genome)
1) 5-Amino-6-(1-D-ribitylamino)uracil => 5-Amino-5-(4-hydroxybenzyl)-6-(D-ribitylimino)-5,6-dihydrouracil. 5-Amino-6-(1-D-ribitylamino)uracil + L-Tyrosine + S-Adenosyl-L-methionine <=> 5-Amino-5-(4-hydroxybenzyl)-6-(D-ribitylimino)-5,6-dihydrouracil + Iminoglycine + L-Methionine + 5'-Deoxyadenosine (R12161, EC 2.5.1.147). Catalysed by 5-amino-6-(D-ribitylamino)uracil---L-tyrosine 4-hydroxyphenyl transferase: AArcMg_3390.
2) 5-Amino-5-(4-hydroxybenzyl)-6-(D-ribitylimino)-5,6-dihydrouracil => 7,8-Didemethyl-8-hydroxy-5-deazariboflavin. 5-Amino-5-(4-hydroxybenzyl)-6-(D-ribitylimino)-5,6-dihydrouracil + S-Adenosyl-L-methionine <=> 7,8-Didemethyl-8-hydroxy-5-deazariboflavin + Ammonia + L-Methionine + 5'-Deoxyadenosine (R12162, EC 4.3.1.32). Catalysed by 7,8-didemethyl-8-hydroxy-5-deazariboflavin synthase: AArcMg_3247.
3) New starting compound: (2S)-2-Phospholactate => (2S)-Lactyl-2-diphospho-5'-guanosine. (2S)-2-Phospholactate + GTP <=> (2S)-Lactyl-2-diphospho-5'-guanosine + Diphosphate (R09397, EC 2.7.7.68). Catalysed by 2-phospho-L-lactate/phosphoenolpyruvate guanylyltransferase: AArcMg_3218.
4) (2S)-Lactyl-2-diphospho-5'-guanosine + 7,8-Didemethyl-8-hydroxy-5-deazariboflavin => Coenzyme F420-0. 7,8-Didemethyl-8-hydroxy-5-deazariboflavin + (2S)-Lactyl-2-diphospho-5'-guanosine <=> Coenzyme F420-0 + GMP (R09398, EC 2.7.8.28). Catalysed by LPPG:FO 2-phospho-L-lactate transferase: AArcMg_2242.
5) Coenzyme F420-0 => Coenzyme F420-1. Coenzyme F420-0 + GTP + L-Glutamate <=> Coenzyme F420-1 + GDP + Orthophosphate (R09399, EC 6.3.2.31). Catalysed by coenzyme F420-0:L-glutamate ligase / coenzyme F420-1:gamma-L-glutamate ligase: AArcMg_0284.
6) Coenzyme F420-1 => Coenzyme F420. Coenzyme F420-1 + GTP + L-Glutamate <=> Coenzyme F420 + GDP + Orthophosphate (R09400, EC 6.3.2.34). Catalysed by coenzyme F420-0:L-glutamate ligase / coenzyme F420-1:gamma-L-glutamate ligase: AArcMg_0284.

Pyrimidine ribonucleotide biosynthesis, UMP => UDP/UTP,CDP/CTP (module M00052, complete in this genome)
1) UMP <=> UDP. ATP + UMP <=> ADP + UDP (R00158, EC 2.7.4.22). Catalysed by uridylate kinase: AArcMg_0393.
2) UDP <=> UTP. ATP + UDP <=> ADP + UTP (R00156, EC 2.7.4.6). Catalysed by nucleoside-diphosphate kinase: AArcMg_2556.
3) UTP => CTP. ATP + UTP + Ammonia <=> ADP + Orthophosphate + CTP (R00571, EC 6.3.4.2). Catalysed by CTP synthase: AArcMg_0638. Alternatively: ATP + UTP + L-Glutamine + H2O <=> ADP + Orthophosphate + CTP + L-Glutamate (R00573, EC 6.3.4.2). Catalysed by CTP synthase: AArcMg_0638.
4) CTP <=> CDP. ATP + CDP <=> ADP + CTP (R00570, EC 2.7.4.6). Catalysed by nucleoside-diphosphate kinase: AArcMg_2556.

Molybdenum cofactor biosynthesis, GTP => molybdenum cofactor (module M00880, complete in this genome)
1) GTP => (8S)-3',8-Cyclo-7,8-dihydroguanosine 5'-triphosphate. GTP + S-Adenosyl-L-methionine + Reduced acceptor <=> (8S)-3',8-Cyclo-7,8-dihydroguanosine 5'-triphosphate + 5'-Deoxyadenosine + L-Methionine + Acceptor (R09394, EC 4.1.99.22). Catalysed by GTP 3',8-cyclase: AArcMg_2073.
2) (8S)-3',8-Cyclo-7,8-dihydroguanosine 5'-triphosphate => Precursor Z. (8S)-3',8-Cyclo-7,8-dihydroguanosine 5'-triphosphate + H2O <=> Precursor Z + Diphosphate (R11372, EC 4.6.1.17). Catalysed by cyclic pyranopterin monophosphate synthase: AArcMg_2190.
3) Precursor Z => Molybdopterin. Precursor Z + 2 Thiocarboxy-[sulfur-carrier protein] <=> Molybdopterin + 2 Sulfur-carrier protein (R09395, EC 2.8.1.12). Catalysed by molybdopterin synthase catalytic subunit: AArcMg_0392.
4) Molybdopterin => Adenylated molybdopterin. ATP + Molybdopterin <=> Diphosphate + Adenylated molybdopterin (R09726, EC 2.7.7.75). Catalysed by molybdopterin adenylyltransferase: AArcMg_0130, AArcMg_0633.
5) Adenylated molybdopterin => Molybdoenzyme molybdenum cofactor. Adenylated molybdopterin + Molybdate <=> Molybdoenzyme molybdenum cofactor + AMP + H2O (R09735, EC 2.10.1.1). Catalysed by molybdopterin molybdotransferase: AArcMg_0567, AArcMg_0612.

Adenine ribonucleotide biosynthesis, IMP => ADP,ATP (module M00049, complete in this genome)
1) IMP => N6-(1,2-Dicarboxyethyl)-AMP. GTP + IMP + L-Aspartate <=> GDP + Orthophosphate + N6-(1,2-Dicarboxyethyl)-AMP (R01135, EC 6.3.4.4). Catalysed by adenylosuccinate synthase: AArcMg_1722.
2) N6-(1,2-Dicarboxyethyl)-AMP => AMP. N6-(1,2-Dicarboxyethyl)-AMP <=> Fumarate + AMP (R01083, EC 4.3.2.2). Catalysed by adenylosuccinate lyase: AArcMg_0617.
3) AMP => ADP. ATP + AMP <=> 2 ADP (R00127, EC 2.7.4.3). Catalysed by adenylate kinase: AArcMg_2378; adenylate kinase: AArcMg_2246.
4) ADP => ATP. ATP + NDP <=> ADP + Nucleoside triphosphate (R00331, EC 2.7.4.6). Catalysed by nucleoside-diphosphate kinase: AArcMg_2556.

C1-unit interconversion, prokaryotes (module M00140, complete in this genome)
1) Tetrahydrofolate => 5,10-Methylenetetrahydrofolate. 5,10-Methylenetetrahydrofolate + Glycine + H2O <=> Tetrahydrofolate + L-Serine (R00945, EC 2.1.2.1). Catalysed by glycine hydroxymethyltransferase: AArcMg_1671.
2) 5,10-Methylenetetrahydrofolate <=> 5,10-Methenyltetrahydrofolate. 5,10-Methylenetetrahydrofolate + NADP+ <=> 5,10-Methenyltetrahydrofolate + NADPH (R01220, EC 1.5.1.5). Catalysed by methylenetetrahydrofolate dehydrogenase (NADP+) / methenyltetrahydrofolate cyclohydrolase: AArcMg_0481, AArcMg_1672.
3) 5,10-Methenyltetrahydrofolate <=> 10-Formyltetrahydrofolate. 5,10-Methenyltetrahydrofolate + H2O <=> 10-Formyltetrahydrofolate + H+ (R01655, EC 3.5.4.9). Catalysed by methylenetetrahydrofolate dehydrogenase (NADP+) / methenyltetrahydrofolate cyclohydrolase: AArcMg_0481, AArcMg_1672.
4) 10-Formyltetrahydrofolate => Tetrahydrofolate. Tetrahydrofolate + Formate + ATP <=> ADP + Orthophosphate + 10-Formyltetrahydrofolate (R00943, EC 6.3.4.3). Catalysed by formate--tetrahydrofolate ligase: AArcMg_0493, AArcMg_0874.

Cobalamin biosynthesis, anaerobic, uroporphyrinogen III => sirohydrochlorin => cobyrinate a,c-diamide (module M00924, partly present)
1) Uroporphyrinogen III => Precorrin 2. 2 S-Adenosyl-L-methionine + Uroporphyrinogen III <=> 2 S-Adenosyl-L-homocysteine + Precorrin 2 (R03194, EC 2.1.1.107). Catalysed by uroporphyrin-III C-methyltransferase: AArcMg_0080.
2) Precorrin 2 => Sirohydrochlorin. Precorrin 2 + NAD+ <=> Sirohydrochlorin + NADH + H+ (R03947, EC 1.3.1.76). Catalysed by precorrin-2 dehydrogenase: AArcMg_3023.
3) Sirohydrochlorin => Cobalt-sirohydrochlorin. Sirohydrochlorin + Cobalt ion <=> Cobalt-sirohydrochlorin + 2 H+ (R05807, EC 4.99.1.3). Catalysed by sirohydrochlorin cobaltochelatase: AArcMg_1619, AArcMg_1718.
4) Cobalt-sirohydrochlorin => Cobalt-factor III. Cobalt-sirohydrochlorin + S-Adenosyl-L-methionine <=> Cobalt-factor III + S-Adenosyl-L-homocysteine (R05808, EC 2.1.1.151). Catalysed by precorrin-2/cobalt-factor-2 C20-methyltransferase: AArcMg_1401.
5) Cobalt-factor III => Cobalt-precorrin 4. S-Adenosyl-L-methionine + Cobalt-factor III + Reduced acceptor <=> S-Adenosyl-L-homocysteine + Cobalt-precorrin 4 + Acceptor (R11580, EC 2.1.1.272). Catalysed by precorrin-3B C17-methyltransferase / cobalt-factor III methyltransferase: AArcMg_1622, AArcMg_1623.
6) Cobalt-precorrin 4 => Cobalt-precorrin 5A. Cobalt-precorrin 4 + S-Adenosyl-L-methionine <=> Cobalt-precorrin 5A + S-Adenosyl-L-homocysteine (R05810, EC 2.1.1.271). Catalysed by precorrin-4/cobalt-precorrin-4 C11-methyltransferase: AArcMg_1400.
7) Cobalt-precorrin 5A => Cobalt-precorrin 5B. Cobalt-precorrin 5A + H2O <=> Cobalt-precorrin 5B + Acetaldehyde (R07772, EC 3.7.1.12). Catalysed by cobalt-precorrin 5A hydrolase: AArcMg_1624.
8) Cobalt-precorrin 5B => Cobalt-precorrin 6. Reaction R07773. No gene is listed for this step.
9) Cobalt-precorrin 6 => Cobalt-dihydro-precorrin 6. Reaction R05812. No gene is listed for this step.
10) Cobalt-dihydro-precorrin 6 => Cobalt-precorrin 7. Cobalt-dihydro-precorrin 6 + S-Adenosyl-L-methionine <=> Cobalt-precorrin 7 + S-Adenosyl-L-homocysteine + CO2 (R07774, EC 2.1.1.196). Catalysed by cobalt-precorrin-6B (C15)-methyltransferase: AArcMg_1402.
11) Cobalt-precorrin 7 => Cobalt-precorrin 8. Cobalt-precorrin 7 + S-Adenosyl-L-methionine <=> Cobalt-precorrin 8 + S-Adenosyl-L-homocysteine (R07775, EC 2.1.1.289). Catalysed by cobalt-precorrin-7 (C5)-methyltransferase: AArcMg_1756.
12) Cobalt-precorrin 8 <=> Cobyrinate (R05814, EC 5.4.99.60). Catalysed by precorrin-8X/cobalt-precorrin-8 methylmutase: AArcMg_1757.
13) Cobyrinate => Cob(II)yrinate a,c diamide. Cobyrinate + 2 L-Glutamine + 2 ATP + 2 H2O <=> Cob(II)yrinate a,c diamide + 2 L-Glutamate + 2 ADP + 2 Orthophosphate (R05815, EC 6.3.5.11). Catalysed by cobyrinic acid a,c-diamide synthase: AArcMg_1405.

Heme biosynthesis, plants and bacteria, glutamate => heme (module M00121, partly present)
1) L-Glutamate => L-Glutamyl-tRNA(Glu). tRNA(Glu) + L-Glutamate + ATP <=> L-Glutamyl-tRNA(Glu) + Diphosphate + AMP (R05578, EC 6.1.1.17). Catalysed by glutamyl-tRNA synthetase: AArcMg_2531.
2) L-Glutamyl-tRNA(Glu) => (S)-4-Amino-5-oxopentanoate. L-Glutamyl-tRNA(Glu) + NADPH + H+ <=> (S)-4-Amino-5-oxopentanoate + tRNA(Glu) + NADP+ (R04109, EC 1.2.1.70). Catalysed by glutamyl-tRNA reductase: AArcMg_3024.
3) (S)-4-Amino-5-oxopentanoate => 5-Aminolevulinate. 5-Aminolevulinate <=> (S)-4-Amino-5-oxopentanoate (R02272, EC 5.4.3.8). Catalysed by glutamate-1-semialdehyde 2,1-aminomutase: AArcMg_0083.
4) 5-Aminolevulinate => Porphobilinogen. 2 5-Aminolevulinate <=> Porphobilinogen + 2 H2O (R00036, EC 4.2.1.24). Catalysed by porphobilinogen synthase: AArcMg_0085.
5) Porphobilinogen => Hydroxymethylbilane. 4 Porphobilinogen + H2O <=> Hydroxymethylbilane + 4 Ammonia (R00084, EC 2.5.1.61). Catalysed by hydroxymethylbilane synthase: AArcMg_0081.
6) Hydroxymethylbilane => Uroporphyrinogen III. Hydroxymethylbilane <=> Uroporphyrinogen III + H2O (R03165, EC 4.2.1.75). Catalysed by uroporphyrinogen-III synthase: AArcMg_0079.
7) Uroporphyrinogen III => Coproporphyrinogen III. Uroporphyrinogen III <=> Coproporphyrinogen III + 4 CO2 (R03197, EC 4.1.1.37). Catalysed by uroporphyrinogen decarboxylase: AArcMg_2587.
8) Coproporphyrinogen III => Protoporphyrinogen IX. Reaction R03220 or R06895. No gene is listed for this step.
9) Protoporphyrinogen IX => Protoporphyrin. Protoporphyrinogen IX + 3 Oxygen <=> Protoporphyrin + 3 Hydrogen peroxide (R03222, EC 1.3.3.4). Catalysed by protoporphyrinogen/coproporphyrinogen III oxidase: AArcMg_2585. Alternatively: Protoporphyrinogen IX + 3 Quinone <=> Protoporphyrin + 3 Hydroquinone (R09489, EC 1.3.5.3). Catalysed by menaquinone-dependent protoporphyrinogen oxidase: AArcMg_0214.
10) Protoporphyrin => Heme. Protoporphyrin + Fe2+ <=> Heme + 2 H+ (R00310, EC 4.98.1.1). Catalysed by protoporphyrin/coproporphyrin ferrochelatase: AArcMg_2586.

Heme biosynthesis, bacteria, glutamyl-tRNA => coproporphyrin III => heme (module M00926, partly present)
1) L-Glutamyl-tRNA(Glu) => (S)-4-Amino-5-oxopentanoate. Reaction R04109 (AArcMg_3024), as in step 2 of module M00121.
2) (S)-4-Amino-5-oxopentanoate => 5-Aminolevulinate. Reaction R02272 (AArcMg_0083), as in step 3 of module M00121.
3) 5-Aminolevulinate => Porphobilinogen. Reaction R00036 (AArcMg_0085), as in step 4 of module M00121.
4) Porphobilinogen => Hydroxymethylbilane. Reaction R00084 (AArcMg_0081), as in step 5 of module M00121.
5) Hydroxymethylbilane => Uroporphyrinogen III. Reaction R03165 (AArcMg_0079), as in step 6 of module M00121.
6) Uroporphyrinogen III => Coproporphyrinogen III. Reaction R03197 (AArcMg_2587), as in step 7 of module M00121.
7) Coproporphyrinogen III => Coproporphyrin III. Coproporphyrinogen III + 3 Oxygen <=> Coproporphyrin III + 3 Hydrogen peroxide (R04178, EC 1.3.3.15). Catalysed by protoporphyrinogen/coproporphyrinogen III oxidase: AArcMg_2585.
8) Coproporphyrin III => Fe-coproporphyrin III. Fe-coproporphyrin III + 2 H+ <=> Coproporphyrin III + Fe2+ (R11329, EC 4.99.1.9). Catalysed by protoporphyrin/coproporphyrin ferrochelatase: AArcMg_2586.
9) Fe-coproporphyrin III => Heme. Fe-coproporphyrin III + 2 Hydrogen peroxide <=> Heme + 2 CO2 + 4 H2O (R11522, EC 1.3.98.5). Catalysed by hydrogen peroxide-dependent heme synthase: AArcMg_0396.

Cobalamin biosynthesis, aerobic, uroporphyrinogen III => precorrin 2 => cobyrinate a,c-diamide (module M00925, partly present)
1) Uroporphyrinogen III => Precorrin 2. Reaction R03194 (AArcMg_0080), as in step 1 of module M00924.
2) Precorrin 2 => Precorrin 3A. S-Adenosyl-L-methionine + Precorrin 2 <=> S-Adenosyl-L-homocysteine + Precorrin 3A + H+ (R03948, EC 2.1.1.130). Catalysed by precorrin-2/cobalt-factor-2 C20-methyltransferase: AArcMg_1401.
3) Precorrin 3A => Precorrin 3B. Reaction R05217. No gene is listed for this step.
4) Precorrin 3B => Precorrin 4. S-Adenosyl-L-methionine + Precorrin 3B <=> S-Adenosyl-L-homocysteine + Precorrin 4 (R05180, EC 2.1.1.131). Catalysed by precorrin-3B C17-methyltransferase / cobalt-factor III methyltransferase: AArcMg_1622, AArcMg_1623.
5) Precorrin 4 => Precorrin 5. S-Adenosyl-L-methionine + Precorrin 4 <=> S-Adenosyl-L-homocysteine + Precorrin 5 (R05181, EC 2.1.1.133). Catalysed by precorrin-4/cobalt-precorrin-4 C11-methyltransferase: AArcMg_1400.
6) Precorrin 5 => Precorrin 6X. Reaction R05219. No gene is listed for this step.
7) Precorrin 6X => Precorrin 6Y. Reaction R05150. No gene is listed for this step.
8) Precorrin 6Y => Precorrin 8X. Reaction R05149. No gene is listed for this step.
9) Precorrin 8X <=> Hydrogenobyrinate (R05177, EC 5.4.99.61). Catalysed by precorrin-8X/cobalt-precorrin-8 methylmutase: AArcMg_1757.
10) Hydrogenobyrinate => Hydrogenobyrinate a,c diamide. Hydrogenobyrinate + 2 L-Glutamine + 2 ATP + 2 H2O <=> Hydrogenobyrinate a,c diamide + 2 Orthophosphate + 2 L-Glutamate + 2 ADP (R05224, EC 6.3.5.9). Catalysed by cobyrinic acid a,c-diamide synthase: AArcMg_1405.
11) Hydrogenobyrinate a,c diamide => Cob(II)yrinate a,c diamide. Hydrogenobyrinate a,c diamide + Cobalt ion + ATP + H2O <=> Cob(II)yrinate a,c diamide + Orthophosphate + ADP + H+ (R05227, EC 6.6.1.2). Catalysed by cobaltochelatase CobN: AArcMg_1758.

De novo pyrimidine biosynthesis, glutamine (+ PRPP) => UMP (module M00051, partly present)
1) L-Glutamine => Carbamoyl phosphate. 2 ATP + L-Glutamine + HCO3- + H2O <=> 2 ADP + Orthophosphate + L-Glutamate + Carbamoyl phosphate (R00575, EC 6.3.5.5). Catalysed by carbamoyl-phosphate synthase large subunit: AArcMg_1554; carbamoyl-phosphate synthase small subunit: AArcMg_0623.
2) Carbamoyl phosphate => N-Carbamoyl-L-aspartate. Carbamoyl phosphate + L-Aspartate <=> Orthophosphate + N-Carbamoyl-L-aspartate (R01397, EC 2.1.3.2). Catalysed by aspartate carbamoyltransferase catalytic subunit: AArcMg_1762; aspartate carbamoyltransferase regulatory subunit: AArcMg_1763.
3) N-Carbamoyl-L-aspartate => (S)-Dihydroorotate. Reaction R01993. No gene is listed for this step.
4) (S)-Dihydroorotate => Orotate. (S)-Dihydroorotate + Quinone <=> Orotate + Hydroquinone (R01868, EC 1.3.5.2). Catalysed by dihydroorotate dehydrogenase: AArcMg_1228.
5) Orotate + 5-Phospho-alpha-D-ribose 1-diphosphate => Orotidine 5'-phosphate. Orotidine 5'-phosphate + Diphosphate <=> Orotate + 5-Phospho-alpha-D-ribose 1-diphosphate (R01870, EC 2.4.2.10). Catalysed by orotate phosphoribosyltransferase: AArcMg_2878.
6) Orotidine 5'-phosphate => UMP. Orotidine 5'-phosphate <=> UMP + CO2 (R00965, EC 4.1.1.23). Catalysed by orotidine-5'-phosphate decarboxylase: AArcMg_2261.

Menaquinone biosynthesis, chorismate (+ polyprenyl-PP) => menaquinol (module M00116, partly present)
1) Chorismate <=> Isochorismate (R01717, EC 5.4.4.2). Catalysed by menaquinone-specific isochorismate synthase: AArcMg_1876.
2) Isochorismate => 2-Succinyl-5-enolpyruvyl-6-hydroxy-3-cyclohexene-1-carboxylate. Isochorismate + 2-Oxoglutarate <=> 2-Succinyl-5-enolpyruvyl-6-hydroxy-3-cyclohexene-1-carboxylate + CO2 (R08165, EC 2.2.1.9). Catalysed by 2-succinyl-5-enolpyruvyl-6-hydroxy-3-cyclohexene-1-carboxylate synthase: AArcMg_1875.
3) 2-Succinyl-5-enolpyruvyl-6-hydroxy-3-cyclohexene-1-carboxylate => (1R,6R)-6-Hydroxy-2-succinylcyclohexa-2,4-diene-1-carboxylate. Reaction R08166. No gene is listed for this step.
4) (1R,6R)-6-Hydroxy-2-succinylcyclohexa-2,4-diene-1-carboxylate => 2-Succinylbenzoate. Reaction R04031. No gene is listed for this step.
5) 2-Succinylbenzoate => 2-Succinylbenzoyl-CoA. ATP + 2-Succinylbenzoate + CoA <=> AMP + Diphosphate + 2-Succinylbenzoyl-CoA (R04030, EC 6.2.1.26). Catalysed by o-succinylbenzoate---CoA ligase: AArcMg_1869.
6) 2-Succinylbenzoyl-CoA => 1,4-Dihydroxy-2-naphthoyl-CoA. 2-Succinylbenzoyl-CoA <=> 1,4-Dihydroxy-2-naphthoyl-CoA + H2O (R07263, EC 4.1.3.36). Catalysed by naphthoate synthase: AArcMg_1872.
7) 1,4-Dihydroxy-2-naphthoyl-CoA => 1,4-Dihydroxy-2-naphthoate. Reaction R07262. No gene is listed for this step.
8) 1,4-Dihydroxy-2-naphthoate + all-trans-Polyprenyl diphosphate => Demethylmenaquinol. all-trans-Polyprenyl diphosphate + 1,4-Dihydroxy-2-naphthoate <=> Demethylmenaquinol + Diphosphate + CO2 (R10757, EC 2.5.1.74). Catalysed by 1,4-dihydroxy-2-naphthoate polyprenyltransferase: AArcMg_1871, AArcMg_2057.
9) Demethylmenaquinol => Menaquinol. Reaction R09736. No gene is listed for this step.

Cobalamin biosynthesis, cobyrinate a,c-diamide => cobalamin (module M00122, partly present)
1) Cob(II)yrinate a,c diamide => Adenosyl cobyrinate a,c diamide. 2 ATP + 2 Cob(II)yrinate a,c diamide + [Reduced NADPH---hemoprotein reductase] <=> 2 Triphosphate + 2 Adenosyl cobyrinate a,c diamide + [Oxidized NADPH---hemoprotein reductase] (R12184, EC 2.5.1.17). Catalysed by cob(I)alamin adenosyltransferase: AArcMg_2294; cob(I)alamin adenosyltransferase: AArcMg_1290.
2) Adenosyl cobyrinate a,c diamide => Adenosyl cobyrinate hexaamide. Adenosyl cobyrinate a,c diamide + 4 L-Glutamine + 4 ATP + 4 H2O <=> Adenosyl cobyrinate hexaamide + 4 L-Glutamate + 4 Orthophosphate + 4 ADP (R05225, EC 6.3.5.10). Catalysed by adenosylcobyric acid synthase: AArcMg_1285.
3) Adenosyl cobyrinate hexaamide => Adenosyl cobinamide. ATP + Adenosyl cobyrinate hexaamide + (R)-1-Aminopropan-2-ol <=> ADP + Orthophosphate + Adenosyl cobinamide (R07302, EC 6.3.1.10). Catalysed by adenosylcobinamide-phosphate synthase: AArcMg_2758.
4) Adenosyl cobinamide => Adenosyl cobinamide phosphate. Reaction R05221 or R06558. No gene is listed for this step.
* Alternative to steps 3-4: Adenosyl cobyrinate hexaamide => Adenosyl cobinamide phosphate. Adenosyl cobyrinate hexaamide + D-1-Aminopropan-2-ol O-phosphate + ATP <=> Adenosyl cobinamide phosphate + ADP + Orthophosphate (R06529, EC 6.3.1.10). Catalysed by adenosylcobinamide-phosphate synthase: AArcMg_2758.
5) Adenosyl cobinamide phosphate => Adenosine-GDP-cobinamide. Reaction R05222. No gene is listed for this step.
6) New starting compound: Dimethylbenzimidazole => N1-(5-Phospho-alpha-D-ribosyl)-5,6-dimethylbenzimidazole. Reaction R04148. No gene is listed for this step.
7) N1-(5-Phospho-alpha-D-ribosyl)-5,6-dimethylbenzimidazole => alpha-Ribazole. Reaction R04594. No gene is listed for this step.
8) Adenosine-GDP-cobinamide + alpha-Ribazole => Cobamide coenzyme. Cobamide coenzyme + GMP <=> Adenosine-GDP-cobinamide + alpha-Ribazole (R05223, EC 2.7.8.26). Catalysed by adenosylcobinamide-GDP ribazoletransferase: AArcMg_2759.

Riboflavin biosynthesis, fungi, GTP => riboflavin/FMN/FAD (module M00911, partly present)
1) GTP => 2,5-Diamino-6-(5-phospho-D-ribosylamino)pyrimidin-4(3H)-one. Reaction R00425. No gene is listed for this step.
2) 2,5-Diamino-6-(5-phospho-D-ribosylamino)pyrimidin-4(3H)-one => 2,5-Diamino-6-(5-phospho-D-ribitylamino)pyrimidin-4(3H)-one. 2,5-Diamino-6-(5-phospho-D-ribosylamino)pyrimidin-4(3H)-one + NADH + H+ <=> 2,5-Diamino-6-(5-phospho-D-ribitylamino)pyrimidin-4(3H)-one + NAD+ (R09375, EC 1.1.1.302). Catalysed by 2,5-diamino-6-(ribosylamino)-4(3H)-pyrimidinone 5'-phosphate reductase: AArcMg_1297. Alternatively: 2,5-Diamino-6-(5-phospho-D-ribosylamino)pyrimidin-4(3H)-one + NADPH + H+ <=> 2,5-Diamino-6-(5-phospho-D-ribitylamino)pyrimidin-4(3H)-one + NADP+ (R09376, EC 1.1.1.302). Catalysed by 2,5-diamino-6-(ribosylamino)-4(3H)-pyrimidinone 5'-phosphate reductase: AArcMg_1297.
3) 2,5-Diamino-6-(5-phospho-D-ribitylamino)pyrimidin-4(3H)-one => 5-Amino-6-(5'-phospho-D-ribitylamino)uracil. Reaction R09377. No gene is listed for this step.
4) 5-Amino-6-(5'-phospho-D-ribitylamino)uracil => 5-Amino-6-(1-D-ribitylamino)uracil. Reaction R07280. No gene is listed for this step.
5) New starting compound: D-Ribulose 5-phosphate => L-3,4-Dihydroxybutan-2-one 4-phosphate. D-Ribulose 5-phosphate <=> L-3,4-Dihydroxybutan-2-one 4-phosphate + Formate (R07281, EC 4.1.99.12). Catalysed by 3,4-dihydroxy 2-butanone 4-phosphate synthase: AArcMg_2899.
6) 5-Amino-6-(1-D-ribitylamino)uracil + L-3,4-Dihydroxybutan-2-one 4-phosphate => 6,7-Dimethyl-8-(D-ribityl)lumazine. 5-Amino-6-(1-D-ribitylamino)uracil + L-3,4-Dihydroxybutan-2-one 4-phosphate <=> 6,7-Dimethyl-8-(D-ribityl)lumazine + 2 H2O + Orthophosphate (R04457, EC 2.5.1.78). Catalysed by 6,7-dimethyl-8-ribityllumazine synthase: AArcMg_1043.
7) 6,7-Dimethyl-8-(D-ribityl)lumazine => Riboflavin. 2 6,7-Dimethyl-8-(D-ribityl)lumazine <=> Riboflavin + 5-Amino-6-(1-D-ribitylamino)uracil (R00066, EC 2.5.1.9). Catalysed by riboflavin synthase: AArcMg_0419.
8) Riboflavin => FMN. Reaction R00549. No gene is listed for this step.
9) FMN => FAD. Reaction R00161. No gene is listed for this step.

NAD biosynthesis, aspartate => quinolinate => NAD (module M00115, partly present)
1) L-Aspartate => Iminoaspartate. L-Aspartate + Oxygen <=> Iminoaspartate + Hydrogen peroxide (R00481, EC 1.4.3.16). Catalysed by L-aspartate oxidase: AArcMg_3161.
2) Iminoaspartate => Quinolinate. Quinolinate + 2 H2O + Orthophosphate <=> Iminoaspartate + Glycerone phosphate (R04292, EC 2.5.1.72). Catalysed by quinolinate synthase: AArcMg_3162.
3) Quinolinate => Nicotinate D-ribonucleotide. Nicotinate D-ribonucleotide + Diphosphate + CO2 <=> Quinolinate + 5-Phospho-alpha-D-ribose 1-diphosphate (R03348, EC 2.4.2.19). Catalysed by nicotinate-nucleotide pyrophosphorylase (carboxylating): AArcMg_3160.
4) Nicotinate D-ribonucleotide => Deamino-NAD+. Reaction R03005. No gene is listed for this step.
5) Deamino-NAD+ => NAD+. ATP + Deamino-NAD+ + Ammonia <=> AMP + Diphosphate + NAD+ (R00189, EC 6.3.1.5). Catalysed by NAD+ synthase: AArcMg_0186, AArcMg_0947.

Pantothenate biosynthesis, valine/L-aspartate => pantothenate (module M00119, partly present)
1) L-Valine <=> 3-Methyl-2-oxobutanoic acid. L-Valine + 2-Oxoglutarate <=> 3-Methyl-2-oxobutanoic acid + L-Glutamate (R01214, EC 2.6.1.42). Catalysed by branched-chain amino acid aminotransferase: AArcMg_0884, AArcMg_2893.
2) 3-Methyl-2-oxobutanoic acid => 2-Dehydropantoate. Reaction R01226 (AArcMg_2087), as in step 1 of module M00914.
3) 2-Dehydropantoate => (R)-Pantoate. Reaction R02472 (AArcMg_0072), as in step 2 of module M00914.
4) New starting compound: L-Aspartate => beta-Alanine. L-Aspartate <=> beta-Alanine + CO2 (R00489, EC 4.1.1.11). Catalysed by tyrosine decarboxylase / aspartate 1-decarboxylase: AArcMg_0869.
5) (R)-Pantoate + beta-Alanine => Pantothenate. Reaction R02473. No gene is listed for this step.

Thiamine biosynthesis, archaea, AIR (+ NAD+) => TMP/TPP (module M00896, partly present)
1) Glycine + NAD+ => ADP-5-ethyl-4-methylthiazole-2-carboxylate. NAD+ + Glycine + Hydrogen sulfide <=> Nicotinamide + ADP-5-ethyl-4-methylthiazole-2-carboxylate + 3 H2O (R12026, EC 2.4.2.59). Catalysed by sulfide-dependent adenosine diphosphate thiazole synthase: AArcMg_1121.
2) ADP-5-ethyl-4-methylthiazole-2-carboxylate => 2-(2-Carboxy-4-methylthiazol-5-yl)ethyl phosphate. Reaction R10711. No gene is listed for this step.
3) New starting compound: Aminoimidazole ribotide => 4-Amino-2-methyl-5-(phosphooxymethyl)pyrimidine. Reaction R03472. No gene is listed for this step.
4) 4-Amino-2-methyl-5-(phosphooxymethyl)pyrimidine => 4-Amino-5-hydroxymethyl-2-methylpyrimidine diphosphate. ATP + 4-Amino-2-methyl-5-(phosphooxymethyl)pyrimidine <=> ADP + 4-Amino-5-hydroxymethyl-2-methylpyrimidine diphosphate (R04509, EC 2.7.4.7). Catalysed by hydroxymethylpyrimidine kinase / phosphomethylpyrimidine kinase / thiamine-phosphate diphosphorylase: AArcMg_3169.
5) 4-Amino-5-hydroxymethyl-2-methylpyrimidine diphosphate + 2-(2-Carboxy-4-methylthiazol-5-yl)ethyl phosphate => Thiamin monophosphate. 4-Amino-5-hydroxymethyl-2-methylpyrimidine diphosphate + 2-(2-Carboxy-4-methylthiazol-5-yl)ethyl phosphate <=> Thiamin monophosphate + Diphosphate + CO2 (R10712, EC 2.5.1.3). Catalysed by thiamine-phosphate pyrophosphorylase: AArcMg_3518; hydroxymethylpyrimidine kinase / phosphomethylpyrimidine kinase / thiamine-phosphate diphosphorylase: AArcMg_3169.
6) Thiamin monophosphate => Thiamin diphosphate. ATP + Thiamin monophosphate <=> ADP + Thiamin diphosphate (R00617, EC 2.7.4.16). Catalysed by thiamine-monophosphate kinase: AArcMg_0389.

Biotin biosynthesis, pimeloyl-ACP/CoA => biotin (module M00123, partly present)
1) Pimeloyl-[acyl-carrier protein] => 8-Amino-7-oxononanoate. Pimeloyl-[acyl-carrier protein] + L-Alanine <=> 8-Amino-7-oxononanoate + Acyl-carrier protein + CO2 (R10124, EC 2.3.1.47). Catalysed by 8-amino-7-oxononanoate synthase: AArcMg_2443.
2) New starting compound: Pimeloyl-CoA => 8-Amino-7-oxononanoate. Pimeloyl-CoA + L-Alanine <=> 8-Amino-7-oxononanoate + CoA + CO2 (R03210, EC 2.3.1.47). Catalysed by 8-amino-7-oxononanoate synthase: AArcMg_2443.
3) 8-Amino-7-oxononanoate => 7,8-Diaminononanoate. Reaction R03231. No gene is listed for this step.
4) 7,8-Diaminononanoate => Dethiobiotin. Reaction R03182. No gene is listed for this step.
5) Dethiobiotin => Biotin. Dethiobiotin + Sulfur donor + 2 S-Adenosyl-L-methionine + 2 e- + 2 H+ <=> Biotin + 2 L-Methionine + 2 5'-Deoxyadenosine (R01078, EC 2.8.1.6). Catalysed by biotin synthase: AArcMg_2444.

Lipoic acid biosynthesis, plants and bacteria, octanoyl-ACP => dihydrolipoyl-E2/H (module M00881, partly present)
1) Octanoyl-[acp] => [Lipoyl-carrier protein E2]-N6-octanoyl-L-lysine. Reaction R12427. No gene is listed for this step.
2) [Lipoyl-carrier protein E2]-N6-octanoyl-L-lysine => Enzyme N6-(dihydrolipoyl)lysine. [Lipoyl-carrier protein E2]-N6-octanoyl-L-lysine + [Fe-S] cluster scaffold protein carrying a [4Fe-4S]2+ cluster + 2 S-Adenosyl-L-methionine + 2 Reduced [2Fe-2S] ferredoxin + 8 H+ <=> Enzyme N6-(dihydrolipoyl)lysine + [Fe-S] cluster scaffold protein + 2 Hydrogen sulfide + 4 Fe2+ + 2 L-Methionine + 2 5'-Deoxyadenosine + 2 Oxidized [2Fe-2S] ferredoxin (R12423, EC 2.8.1.8). Catalysed by lipoyl synthase: AArcMg_3447.
3) From the substrate of step 1: Octanoyl-[acp] => [Glycine cleavage system H]-N6-octanoyl-L-lysine. Reaction R12428. No gene is listed for this step.
4) [Glycine cleavage system H]-N6-octanoyl-L-lysine => Dihydrolipoylprotein. [Glycine cleavage system H]-N6-octanoyl-L-lysine + [Fe-S] cluster scaffold protein carrying a [4Fe-4S]2+ cluster + 2 S-Adenosyl-L-methionine + 2 Reduced [2Fe-2S] ferredoxin + 8 H+ <=> Dihydrolipoylprotein + [Fe-S] cluster scaffold protein + 2 Hydrogen sulfide + 4 Fe2+ + 2 L-Methionine + 2 5'-Deoxyadenosine + 2 Oxidized [2Fe-2S] ferredoxin (R12424, EC 2.8.1.8). Catalysed by lipoyl synthase: AArcMg_3447.

Further reactions
* 3-Ketoglutaryl-[acp] methyl ester => 3-Hydroxyglutaryl-[acp] methyl ester. 3-Ketoglutaryl-[acp] methyl ester + NADPH + H+ <=> 3-Hydroxyglutaryl-[acp] methyl ester + NADP+ (R10116, EC 1.1.1.100). Catalysed by 3-oxoacyl-[acyl-carrier protein] reductase: AArcMg_0838, AArcMg_1024, AArcMg_2189, AArcMg_2726, AArcMg_4166.
* 3-Ketopimeloyl-[acp] methyl ester => 3-Hydroxypimeloyl-[acp] methyl ester. 3-Ketopimeloyl-[acp] methyl ester + NADPH + H+ <=> 3-Hydroxypimeloyl-[acp] methyl ester + NADP+ (R10120, EC 1.1.1.100). Catalysed by 3-oxoacyl-[acyl-carrier protein] reductase: AArcMg_0838, AArcMg_1024, AArcMg_2189, AArcMg_2726, AArcMg_4166.
* Adenylyl-[sulfur-carrier protein] => Thiocarboxy-[sulfur-carrier protein]. [Enzyme]-S-sulfanylcysteine + Adenylyl-[sulfur-carrier protein] + Reduced acceptor <=> AMP + Thiocarboxy-[sulfur-carrier protein] + [Enzyme]-cysteine + Acceptor (R07461, EC 2.8.1.4). Catalysed by tRNA uracil 4-sulfurtransferase: AArcMg_1692.
* 6-(Hydroxymethyl)-7,8-dihydropterin => Dihydropteroate. 6-(Hydroxymethyl)-7,8-dihydropterin + 4-Aminobenzoate <=> Dihydropteroate + H2O (R03066, EC 2.5.1.15). Catalysed by dihydropteroate synthase: AArcMg_1924.
* 6-Hydroxymethyl-7,8-dihydropterin diphosphate => Dihydropteroate. 6-Hydroxymethyl-7,8-dihydropterin diphosphate + 4-Aminobenzoate <=> Diphosphate + Dihydropteroate (R03067, EC 2.5.1.15). Catalysed by dihydropteroate synthase: AArcMg_1924.
* Dihydrofolate <=> Tetrahydrofolate. Tetrahydrofolate + NAD+ <=> Dihydrofolate + NADH + H+ (R00936, EC 1.5.1.3). Catalysed by dihydrofolate reductase: AArcMg_1682.
* Dihydrofolate <=> Tetrahydrofolate. Tetrahydrofolate + NADP+ <=> Dihydrofolate + NADPH + H+ (R00939, EC 1.5.1.3). Catalysed by dihydrofolate reductase: AArcMg_1682.
* UDP-glucose => UDP-glucuronate. UDP-glucose + H2O + 2 NAD+ <=> UDP-glucuronate + 2 NADH + 2 H+ (R00286, EC 1.1.1.22). Catalysed by UDPglucose 6-dehydrogenase: AArcMg_2808.
* L-Tyrosine => Tyramine. L-Tyrosine <=> Tyramine + CO2 (R00736, EC 4.1.1.25). Catalysed by tyrosine decarboxylase / aspartate 1-decarboxylase: AArcMg_0869.
* 3-Aminopropanal => beta-Alanine. 3-Aminopropanal + NAD+ + H2O <=> beta-Alanine + NADH + H+ (R00904, EC 1.2.1.3). Catalysed by aldehyde dehydrogenase (NAD+): AArcMg_1137.
* Fe-coproporphyrin III => Heme. Fe-coproporphyrin III + 2 S-Adenosyl-L-methionine <=> Heme + 2 CO2 + 2 5'-Deoxyadenosine + 2 L-Methionine (R12002, EC 1.3.98.6). Catalysed by AdoMet-dependent heme synthase: AArcMg_3004.
* Dihydrolipoylprotein => Enzyme N6-(dihydrolipoyl)lysine. Dihydrolipoylprotein + Lipoyl-carrier protein E2 <=> Glycine cleavage system H + Enzyme N6-(dihydrolipoyl)lysine (R12432, EC 2.3.1.204). Catalysed by lipoyl-[GcvH]:protein N-lipoyltransferase: AArcMg_3343.
* D-Ribose 5-phosphate + D-Glyceraldehyde 3-phosphate + L-Glutamine => Pyridoxal phosphate. D-Ribose 5-phosphate + D-Glyceraldehyde 3-phosphate + L-Glutamine <=> Pyridoxal phosphate + L-Glutamate + 3 H2O + Orthophosphate (R10089, EC 4.3.3.6). Catalysed by pyridoxal 5'-phosphate synthase pdxS subunit: AArcMg_3005; pyridoxal 5'-phosphate synthase pdxT subunit: AArcMg_0207.
* Heme => Heme O. Heme + H2O + trans,trans-Farnesyl diphosphate <=> Heme O + Diphosphate (R07411, EC 2.5.1.141). Catalysed by heme o synthase: AArcMg_1059.
* Heme O => Heme A. Heme O + H2O + 2 Acceptor <=> Heme A + 2 Reduced acceptor (R07412, EC 1.17.99.9). Catalysed by heme a synthase: AArcMg_2204.
* 7,8-Dihydroneopterin 3'-triphosphate => 6-Pyruvoyltetrahydropterin. 7,8-Dihydroneopterin 3'-triphosphate <=> 6-Pyruvoyltetrahydropterin + Triphosphate (R04286, EC 4.2.3.12). Catalysed by 6-pyruvoyltetrahydropterin/6-carboxytetrahydropterin synthase: AArcMg_0439, AArcMg_1107.
* 4-Methyl-5-(2-phosphooxyethyl)thiazole + 4-Amino-5-hydroxymethyl-2-methylpyrimidine diphosphate => Thiamin monophosphate. 4-Amino-5-hydroxymethyl-2-methylpyrimidine diphosphate + 4-Methyl-5-(2-phosphooxyethyl)thiazole <=> Diphosphate + Thiamin monophosphate (R03223, EC 2.5.1.3). Catalysed by thiamine-phosphate pyrophosphorylase: AArcMg_3518; hydroxymethylpyrimidine kinase / phosphomethylpyrimidine kinase / thiamine-phosphate diphosphorylase: AArcMg_3169.
* NAD+ => NADP+. ATP + NAD+ <=> ADP + NADP+ (R00104, EC 2.7.1.23). Catalysed by NAD+ kinase: AArcMg_0933, AArcMg_1743.
* Dihydrofolate <=> Folate. Dihydrofolate + NAD+ <=> Folate + NADH + H+ (R02235, EC 1.5.1.3). Catalysed by dihydrofolate reductase: AArcMg_1682.
* Folate => Tetrahydrofolate. Tetrahydrofolate + 2 NAD+ <=> Folate + 2 NADH + 2 H+ (R00937, EC 1.5.1.3). Catalysed by dihydrofolate reductase: AArcMg_1682.
* Folate => Tetrahydrofolate. Tetrahydrofolate + 2 NADP+ <=> Folate + 2 NADPH + 2 H+ (R00940, EC 1.5.1.3). Catalysed by dihydrofolate reductase: AArcMg_1682.
* Dihydrofolate <=> Folate. Dihydrofolate + NADP+ <=> Folate + NADPH + H+ (R02236, EC 1.5.1.3). Catalysed by dihydrofolate reductase: AArcMg_1682.
* Thiamine => 5-(2-Hydroxyethyl)-4-methylthiazole + 4-Amino-5-hydroxymethyl-2-methylpyrimidine. Thiamine + H2O <=> 4-Amino-5-hydroxymethyl-2-methylpyrimidine + 5-(2-Hydroxyethyl)-4-methylthiazole + H+ (R02133, EC 3.5.99.2). Catalysed by thiaminase (transcriptional activator TenA): AArcMg_2796, AArcMg_2797.
* 4-Amino-5-hydroxymethyl-2-methylpyrimidine => 4-Amino-2-methyl-5-(phosphooxymethyl)pyrimidine. ATP + 4-Amino-5-hydroxymethyl-2-methylpyrimidine <=> ADP + 4-Amino-2-methyl-5-(phosphooxymethyl)pyrimidine (R03471, EC 2.7.1.49). Catalysed by hydroxymethylpyrimidine kinase / phosphomethylpyrimidine kinase / thiamine-phosphate diphosphorylase: AArcMg_3169.
* 5-(2-Hydroxyethyl)-4-methylthiazole => 4-Methyl-5-(2-phosphooxyethyl)thiazole. ATP + 5-(2-Hydroxyethyl)-4-methylthiazole <=> ADP + 4-Methyl-5-(2-phosphooxyethyl)thiazole (R04448, EC 2.7.1.50). Catalysed by hydroxyethylthiazole kinase: AArcMg_3519.
* Enzyme N6-(dihydrolipoyl)lysine <=> Enzyme N6-(lipoyl)lysine. Enzyme N6-(dihydrolipoyl)lysine + NAD+ <=> Enzyme N6-(lipoyl)lysine + NADH + H+ (R07618, EC 1.8.1.4). Catalysed by dihydrolipoyl dehydrogenase: AArcMg_3442.
* L-Methionine => S-Adenosyl-L-methionine. Orthophosphate + Diphosphate + S-Adenosyl-L-methionine <=> ATP + L-Methionine + H2O (R00177, EC 2.5.1.6). Catalysed by S-adenosylmethionine synthetase: AArcMg_1693.
* Nicotinate => Nicotinate D-ribonucleotide. Nicotinate D-ribonucleotide + Diphosphate + ADP + Orthophosphate <=> Nicotinate + 5-Phospho-alpha-D-ribose 1-diphosphate + ATP + H2O + H+ (R01724, EC 6.3.4.21). Catalysed by nicotinate phosphoribosyltransferase: AArcMg_2603, AArcMg_3333.
* Cob(I)alamin => Cobamide coenzyme. ATP + Cob(I)alamin <=> Triphosphate + Cobamide coenzyme (R01492, EC 2.5.1.17). Catalysed by cob(I)alamin adenosyltransferase: AArcMg_2294; cob(I)alamin adenosyltransferase: AArcMg_1290.
* Reduced FMN => Dimethylbenzimidazole. Reduced FMN + Oxygen <=> Dimethylbenzimidazole + D-Erythrose 4-phosphate + H2O (R09083, EC 1.13.11.79). Catalysed by 5,6-dimethylbenzimidazole synthase: AArcMg_2113.
* Octanoic acid => [Lipoyl-carrier protein E2]-N6-octanoyl-L-lysine. ATP + Octanoic acid + Lipoyl-carrier protein E2 <=> [Lipoyl-carrier protein E2]-N6-octanoyl-L-lysine + AMP + Diphosphate (R12429, EC 6.3.1.20). Catalysed by lipoate---protein ligase: AArcMg_2829.
* 7,8-Dihydrobiopterin => Tetrahydrobiopterin. Tetrahydrobiopterin + NADP+ <=> 7,8-Dihydrobiopterin + NADPH + H+ (R11765, EC 1.5.1.3). Catalysed by dihydrofolate reductase: AArcMg_1682.

Modules complete in this genome
* Adenine ribonucleotide biosynthesis, IMP => ADP,ATP (M00049)
* Pyrimidine ribonucleotide biosynthesis, UMP => UDP/UTP,CDP/CTP (M00052)
* C1-unit interconversion, prokaryotes (M00140)
* F420 biosynthesis, archaea (M00378)
* Molybdenum cofactor biosynthesis, GTP => molybdenum cofactor (M00880)
* Coenzyme A biosynthesis, archaea, 2-oxoisovalerate => 4-phosphopantoate => CoA (M00914)
* Pyridoxal phosphate biosynthesis, R5P + glyceraldehyde-3P + glutamine => pyridoxal-P (M00916)
